Pathway: beta-Lactam resistance - Treponema pallidum subsp. pallidum Sea 81-4
KEGG pathway tpas01501
Organism: Treponema pallidum subsp. pallidum Sea 81-4 (Prokaryotes > Bacteria > Spirochaetota > Treponema)
Genes are placed on KEGG's reference pathway by orthology. The organism may not use every step.
Only part of this genome's gene assignments is listed here.
Class: Human Diseases > Drug resistance: antimicrobial

[Interactions and regulation (reference wiring, genes placed by orthology)]
beta-Lactam antibiotics inhibits TPSea814_000705 [mrcA] and TPSea814_000760 [ftsI].

[Genes]
TPSea814_000760: penicillin-binding protein [K03587; EC 3.4.16.4]
TPSea814_000705: penicillin-binding protein [K05366; EC 2.4.99.28, 3.4.16.4]
